Histidine metabolism in Alistipes ihumii AP11
Subsystem of . (ModelSEED/MicrobiomeNotebooks), a genome-scale metabolic model of Alistipes ihumii AP11. It holds 11 reactions and 11 genes.
The model file names no subsystems; reactions are grouped by the subsystem or pathway that their identifiers have in BiGG, VMH, KEGG or MetaCyc, so a group may be only a fragment of its pathway.

reaction | equation | compartment | EC | gene rule | PMID
5-Amino-2-oxopentanoate:2-oxoglutarate aminotransferase | 2-Oxoglutarate + L-histidinol-phosphate <-> L-Glutamate + imidazole acetol-phosphate | cytosol | 2.6.1.9 | BCGFLB_09940 | -
1-(5-phospho-D-ribosyl)-ATP:diphosphate phospho-alpha-D-ribosyl-transferase | ATP + PRPP -> PPi + H+ + Phosphoribosyl-ATP | cytosol | 2.4.2.17 | BCGFLB_09950 or BCGFLB_09950 | -
Phosphoribosyl-ATP pyrophosphohydrolase | H2O + Phosphoribosyl-ATP -> PPi + 2 H+ + Phosphoribosyl-AMP | cytosol | 3.6.1.31 | BCGFLB_09915 | -
1-(5-phospho-D-ribosyl)-AMP 1,6-hydrolase | H2O + Phosphoribosyl-AMP <-> phosphoribosylformiminoaicar-phosphate | cytosol | 3.5.4.19 | BCGFLB_09915 | -
N-(5'-Phospho-D-ribosylformimino)-5-amino-1- (5''-phospho-D-ribosyl)-4-imidazolecarboxamide ketol-isomerase | H+ + phosphoribosylformiminoaicar-phosphate <-> phosphoribulosylformimino-AICAR-phosphate | cytosol | 5.3.1.16 | BCGFLB_09925 | -
Imidazole-glycerol-3-phosphate synthase | L-Glutamine + phosphoribulosylformimino-AICAR-phosphate -> L-Glutamate + 2 H+ + D-erythro-imidazol-glycerol-phosphate + AICAR | cytosol | 2.4.2.-, 4.1.3.-, 4.3.2.10 | BCGFLB_09920 and BCGFLB_09920 and BCGFLB_09930 | -
D-erythro-1-(Imidazol-4-yl)glycerol 3-phosphate hydro-lyase | D-erythro-imidazol-glycerol-phosphate -> H2O + imidazole acetol-phosphate | cytosol | 4.2.1.19 | BCGFLB_09935 | -
L-Histidinol-phosphate phosphohydrolase | H2O + L-histidinol-phosphate -> Phosphate + L-Histidinol | cytosol | 3.1.3.15 | BCGFLB_00590 or BCGFLB_07365 or BCGFLB_09935 | -
L-Histidinol:NAD+ oxidoreductase | NAD + L-Histidinol <-> NADH + H+ + L-Histidinal | cytosol | 1.1.1.23 | BCGFLB_09945 | -
L-Histidinal:NAD+ oxidoreductase | H2O + NAD + L-Histidinal -> NADH + 2 H+ + L-Histidine | cytosol | 1.1.1.23 | BCGFLB_09945 | -
Imidazole acetaldehyde:NAD+ oxidoreductase | H2O + NAD + Imidazole acetaldehyde -> NADH + 2 H+ + 4-Imidazoleacetate | cytosol | 1.2.1.3 | BCGFLB_06760 | -